Nucleotide Metabolism in an organism or community that the file does not name
Subsystem of SRR9274862.asm1 (Gibbons-Lab/2021_microbiome_course_data), a genome-scale metabolic model of an organism or community that the file does not name. It holds 15 reactions and 15 genes.
The model file names no subsystems; reactions are grouped by the subsystem or pathway that their identifiers have in BiGG, VMH, KEGG or MetaCyc, so a group may be only a fragment of its pathway.

- AMP + Inorganic triphosphate <=> ADP + Diphosphate in the cytosol. Adenylate kinase (Inorganic triphosphate) (EC 2.7.4.3), encoded by k141_19_34.
- AMP + Inorganic triphosphate <=> ADP + Diphosphate in the cytosol. Adenylate kinase (Inorganic triphosphate), encoded by k141_19_34.
- ADPribose + H2O => AMP + Alpha-D-Ribose 5-phosphate + 2 H+ in the cytosol. ADPribose diphosphatase, encoded by k141_34_56.
- 5-amino-1-(5-phospho-D-ribosyl)imidazole + ATP + Bicarbonate => 5-amino-1-(5-phospho-D-ribosyl)imidazole-4-carboxylate + ADP + H+ + Phosphate in the cytosol. NCAIR synthetase and NCAIR mutase, encoded by k141_28_31 and k141_28_32.
- L-Aspartate + Carbamoyl phosphate => N-Carbamoyl-L-aspartate + H+ + Phosphate in the cytosol. Aspartate carbamoyltransferase, encoded by k141_13_10.
- ATP + Pyridoxamine => ADP + Pyridoxamine 5'-phosphate + H+ in the cytosol. ATP pyridoxal 5'-phosphotransferase, encoded by k141_30_70.
- ATP + Ammonium + UTP => ADP + CTP + 2 H+ + Phosphate in the cytosol. CTP synthase  NH3 (EC 6.3.4.2), encoded by k141_72_45.
- (S)-Dihydroorotate + NAD+ => H+ + NADH + Orotate in the cytosol. Dihydoorotic acid dehydrogenase NAD, encoded by k141_13_14 and k141_13_15.
- ATP + Deoxyribose => 2-Deoxy-D-ribose 5-phosphate + ADP + H+ in the cytosol. Deoxyribokinase, encoded by k141_61_11.
- ATP + L-Glutamate + TRNA (Glu) => AMP + L-Glutamyl-tRNA(Glu) + Diphosphate in the cytosol. Glutamyl-tRNA synthetase, encoded by k141_20_2.
- 5-Methylcytosine + H2O + H+ => Ammonium + Thymine in the cytosol. 5-Methylcytosine aminohydrolase (EC 3.5.4.1), encoded by k141_31_6 or k141_50_9.
- DTTP + NAD+ <=> DTDP + NADP+ + H+ in the cytosol. NAD kinase dTTP, encoded by k141_25_45.
- Inosine + Phosphate <=> Hypoxanthine + Alpha-D-Ribose 1-phosphate in the cytosol. Purine-nucleoside phosphorylase (Inosine), no gene assigned.
- Phosphate + Xanthosine <=> Alpha-D-Ribose 1-phosphate + Xanthine in the cytosol. Purine-nucleoside phosphorylase (Xanthosine), no gene assigned.
- Cytidine + ITP => CMP + IDP + H+ in the cytosol. ITP cytidine 5'-phosphotransferase, encoded by k141_36_65.